Reactions with no subsystem in an organism or community that the file does not name (part 7 of 12)
Subsystem of pairedModel_AS40_Kbase.sbml_C1R06_Kbase (ashi198/FBA_analysis), a genome-scale metabolic model of an organism or community that the file does not name. It holds 1950 reactions.

1022. 5 methyltetrahydrofolate NADP plus oxidoreductase
   NADP + 5 Methyltetrahydrofolate <=> H plus + NADPH + 5 10 Methylenetetrahydrofolate  (cytosol_0)
   Note: PROTEIN_ASSOCIATION:C1R06.fsa_assembly.RAST.CDS.504

1023. Cytosine aminohydrolase
   H plus + H2O + Cytosine => NH3 + Uracil  (cytosol_0)
   Note: PROTEIN_ASSOCIATION:(C1R06.fsa_assembly.RAST.CDS.3664 or C1R06.fsa_assembly.RAST.CDS.3405)

1024. UMP diphosphate phospho alpha D ribosyltransferase
   PRPP + Uracil => PPi + H plus + UMP  (cytosol_0)
   Note: PROTEIN_ASSOCIATION:(C1R06.fsa_assembly.RAST.CDS.1948 and C1R06.fsa_assembly.RAST.CDS.3899)

1025. RXN0 5118c
   3 H plus + kdo2 lipid a + ADP L glycero D manno heptose <=> ADP + heptosyl kdo2 lipidA  (cytosol_0)
   Note: PROTEIN_ASSOCIATION:(C1R06.fsa_assembly.RAST.CDS.1901 or C1R06.fsa_assembly.RAST.CDS.1005)

1026. RXN0 5061c
   ADP L glycero D manno heptose + heptosyl kdo2 lipidA => ADP + heptosyl heptosyl kdo2 lipidA  (cytosol_0)
   Note: PROTEIN_ASSOCIATION:Unknown

1027. LPS heptose kinase I LPS core synthesis
   ATP + heptosyl heptosyl kdo2 lipidA => 4 H plus + ADP + phospho heptosyl heptosyl kdo2 lipidA  (cytosol_0)
   Note: PROTEIN_ASSOCIATION:Unknown

1028. hypoxanthine NAD plus oxidoreductase
   HYXN + H2O + NAD <=> H plus + NADH + XAN  (cytosol_0)
   Note: PROTEIN_ASSOCIATION:(C1R06.fsa_assembly.RAST.CDS.1557 or C1R06.fsa_assembly.RAST.CDS.1556 or C1R06.fsa_assembly.RAST.CDS.1556)

1029. Lysophospholipase L1 2 acylglycerophosphotidate n C12 0 periplasm
   H2O + 1 dodecanoyl sn glycerol 3 phosphate <=> H plus + Glycerol 3 phosphate + ddca  (cytosol_0)
   Note: PROTEIN_ASSOCIATION:C1R06.fsa_assembly.RAST.CDS.1981

1030. Lysophospholipase L2 2 acylglycerophosphotidate n C18 1
   H2O + 2 octadec 11 enoyl sn glycerol 3 phosphate <=> 2 H plus + octadecenoate + Glycerol 3 phosphate  (cytosol_0)
   Note: PROTEIN_ASSOCIATION:C1R06.fsa_assembly.RAST.CDS.1981

1031. adenosine 3 5 phosphate 5 nucleotidohydrolase
   H2O + cAMP <=> H plus + AMP  (cytosol_0)
   Note: PROTEIN_ASSOCIATION:(C1R06.fsa_assembly.RAST.CDS.270 or C1R06.fsa_assembly.RAST.CDS.3957 or C1R06.fsa_assembly.RAST.CDS.223)

1032. Octanoyl CoA oxygen 2 oxidoreductase
   H plus + FAD + Octanoyl CoA <=> FADH2 + 2E Octenoyl CoA  (cytosol_0)
   Note: PROTEIN_ASSOCIATION:(C1R06.fsa_assembly.RAST.CDS.2637 or (C1R06.fsa_assembly.RAST.CDS.864 or C1R06.fsa_assembly.RAST.CDS.335) or C1R06.fsa_assembly.RAST.CDS.247)

1033. S Hydroxyoctanoyl CoA hydro lyase
   S Hydroxyoctanoyl CoA <=> H2O + 2E Octenoyl CoA  (cytosol_0)
   Note: PROTEIN_ASSOCIATION:((C1R06.fsa_assembly.RAST.CDS.3057 or C1R06.fsa_assembly.RAST.CDS.309 or C1R06.fsa_assembly.RAST.CDS.246 or C1R06.fsa_assembly.RAST.CDS.2971 or C1R06.fsa_assembly.RAST.CDS.307 or C1R06.fsa_assembly.RAST.CDS.104 or C1R06.fsa_assembly.RAST.CDS.516 or C1R06.fsa_assembly.RAST.CDS.106 or C1R06.fsa_assembly.RAST.CDS.339 or C1R06.fsa_assembly.RAST.CDS.244) or (C1R06.fsa_assembly.RAST.CDS.2973 or C1R06.fsa_assembly.RAST.CDS.814))

1034. hexanoyl acyl carrier protein malonyl acyl carrier protein C acyltransferase decarboxylating
   H plus + Malonyl acyl carrierprotein + Hexanoyl ACP => CO2 + ACP + 3 oxooctanoyl acp  (cytosol_0)
   Note: PROTEIN_ASSOCIATION:(C1R06.fsa_assembly.RAST.CDS.179 or C1R06.fsa_assembly.RAST.CDS.3873 or C1R06.fsa_assembly.RAST.CDS.3886 or C1R06.fsa_assembly.RAST.CDS.3870 or (C1R06.fsa_assembly.RAST.CDS.1139 or C1R06.fsa_assembly.RAST.CDS.2995))

1035. 3R 3 Hydroxyoctanoyl acyl carrier protein NADP plus oxidoreductase
   NADP + R 3 Hydroxyoctanoyl acyl carrier protein <=> H plus + NADPH + 3 oxooctanoyl acp  (cytosol_0)
   Note: PROTEIN_ASSOCIATION:(C1R06.fsa_assembly.RAST.CDS.2993 or C1R06.fsa_assembly.RAST.CDS.3871)

1036. Phosphatidylserine decarboxylase n C14 0
   2 H plus + phosphatidylserine ditetradecanoyl => CO2 + phosphatidylethanolamine ditetradecanoyl  (cytosol_0)
   Note: PROTEIN_ASSOCIATION:C1R06.fsa_assembly.RAST.CDS.3644

1037. Lysophospholipase L2 2 acylglycerophosphoethanolamine n C12 0
   H2O + 2 Acyl sn glycero 3 phosphoethanolamine dodecanoyl <=> H plus + Glycerophosphoethanolamine + ddca  (cytosol_0)
   Note: PROTEIN_ASSOCIATION:C1R06.fsa_assembly.RAST.CDS.1981

1038. carbamate hydro lyase
   2 H plus + Carbamate => CO2 + NH3  (cytosol_0)
   Note: PROTEIN_ASSOCIATION:Unknown

1039. quinone reductase
   H plus + NADH + 2 Demethylmenaquinone 8 => NAD + 2 Demethylmenaquinol 8  (cytosol_0)
   Note: PROTEIN_ASSOCIATION:(C1R06.fsa_assembly.RAST.CDS.687 or C1R06.fsa_assembly.RAST.CDS.236)

1040. Phosphatidylserine decarboxylase n C18 0
   2 H plus + phosphatidylserine dioctadecanoyl => CO2 + phosphatidylethanolamine dioctadecanoyl  (cytosol_0)
   Note: PROTEIN_ASSOCIATION:C1R06.fsa_assembly.RAST.CDS.3644

1041. ATP AMP phosphotransferase
   H plus + ATP + AMP <=> 2 ADP  (cytosol_0)
   Note: PROTEIN_ASSOCIATION:C1R06.fsa_assembly.RAST.CDS.3927

1042. Dodecanoyl acyl carrier protein malonyl CoA C acyltransferasedecarboxylating oxoacyl and enoyl reducing
   2 H plus + NADH + 2E Dodecenoyl acp => NAD + Dodecanoyl ACP  (cytosol_0)
   Note: PROTEIN_ASSOCIATION:C1R06.fsa_assembly.RAST.CDS.808

1043. dodecanoyl acyl carrier protein malonyl acyl carrier protein C acyltransferase decarboxylating
   Malonyl acyl carrierprotein + Dodecanoyl ACP => CO2 + ACP + 3 oxotetradecanoyl acp  (cytosol_0)
   Note: PROTEIN_ASSOCIATION:(C1R06.fsa_assembly.RAST.CDS.179 or C1R06.fsa_assembly.RAST.CDS.3873 or C1R06.fsa_assembly.RAST.CDS.3886 or (C1R06.fsa_assembly.RAST.CDS.2995 or C1R06.fsa_assembly.RAST.CDS.1139))

1044. 3R 3 Hydroxytetradecanoyl acyl carrier protein NADP plus oxidoreductase
   NADP + HMA <=> NADPH + 3 oxotetradecanoyl acp  (cytosol_0)
   Note: PROTEIN_ASSOCIATION:C1R06.fsa_assembly.RAST.CDS.2993

1045. Acyl carrier protein acetyltransferase
   H plus + CoA + hexadecanoyl acp <=> ACP + Palmitoyl CoA  (cytosol_0)
   Note: PROTEIN_ASSOCIATION:(C1R06.fsa_assembly.RAST.CDS.2992 or C1R06.fsa_assembly.RAST.CDS.897)

1046. Palmitoyl CoA oxygen 2 oxidoreductase
   H plus + FAD + Palmitoyl CoA <=> FADH2 + 2E Hexadecenoyl CoA  (cytosol_0)
   Note: PROTEIN_ASSOCIATION:(C1R06.fsa_assembly.RAST.CDS.2637 or (C1R06.fsa_assembly.RAST.CDS.335 or C1R06.fsa_assembly.RAST.CDS.864) or C1R06.fsa_assembly.RAST.CDS.247)

1047. S 3 Hydroxyhexadecanoyl CoA hydro lyase
   S 3 Hydroxyhexadecanoyl CoA <=> H2O + 2E Hexadecenoyl CoA  (cytosol_0)
   Note: PROTEIN_ASSOCIATION:((C1R06.fsa_assembly.RAST.CDS.106 or C1R06.fsa_assembly.RAST.CDS.339 or C1R06.fsa_assembly.RAST.CDS.244 or C1R06.fsa_assembly.RAST.CDS.516 or C1R06.fsa_assembly.RAST.CDS.104 or C1R06.fsa_assembly.RAST.CDS.307 or C1R06.fsa_assembly.RAST.CDS.246 or C1R06.fsa_assembly.RAST.CDS.2971 or C1R06.fsa_assembly.RAST.CDS.3057 or C1R06.fsa_assembly.RAST.CDS.309) or (C1R06.fsa_assembly.RAST.CDS.814 or C1R06.fsa_assembly.RAST.CDS.2973))

1048. palmitate acyl carrier protein ligase
   ATP + ACP + Palmitate => PPi + 2 H plus + AMP + Palmitoyl ACP  (cytosol_0)
   Note: PROTEIN_ASSOCIATION:(C1R06.fsa_assembly.RAST.CDS.496 or C1R06.fsa_assembly.RAST.CDS.496)

1049. ATP cobIyrinic acid a c diamide Cobeta adenosyltransferase
   H plus + ATP + CobIyrinate diamide => Triphosphate + Adenosyl cobyrinate diamide  (cytosol_0)
   Note: PROTEIN_ASSOCIATION:C1R06.fsa_assembly.RAST.CDS.2395

1050. adenylate kinase Inorganic triphosphate
   AMP + Triphosphate <=> PPi + ADP  (cytosol_0)
   Note: PROTEIN_ASSOCIATION:C1R06.fsa_assembly.RAST.CDS.3927

1051. polyphosphate kinase
   PPi + H plus + ATP <=> ADP + Triphosphate  (cytosol_0)
   Note: PROTEIN_ASSOCIATION:C1R06.fsa_assembly.RAST.CDS.930

1052. rxn42230
   2 ATP + Reduced Flavoproteins + 2 CbiII <=> 3 H plus + 2 Triphosphate + 2 Adenosyl cobinamide + Oxidized Flavoproteins  (cytosol_0)
   Note: PROTEIN_ASSOCIATION:C1R06.fsa_assembly.RAST.CDS.2395

1053. Lysophospholipase L1 2 acylglycerophosphotidate n C18 1 periplasm
   H2O + 1 octadec 11 enoyl sn glycerol 3 phosphate <=> 2 H plus + octadecenoate + Glycerol 3 phosphate  (cytosol_0)
   Note: PROTEIN_ASSOCIATION:C1R06.fsa_assembly.RAST.CDS.1981

1054. 2 Aryl 2 methylmalonate carboxy lyase
   H plus + 2 Aryl 2 methylmalonate => CO2 + 2 Arylpropionate  (cytosol_0)
   Note: PROTEIN_ASSOCIATION:C1R06.fsa_assembly.RAST.CDS.1268

1055. Lauroyl CoA acceptor 2 3 oxidoreductase
   H plus + FAD + Lauroyl CoA <=> FADH2 + 2E Dodecenoyl CoA  (cytosol_0)
   Note: PROTEIN_ASSOCIATION:(C1R06.fsa_assembly.RAST.CDS.2637 or (C1R06.fsa_assembly.RAST.CDS.864 or C1R06.fsa_assembly.RAST.CDS.335) or C1R06.fsa_assembly.RAST.CDS.247)

1056. S 3 Hydroxydodecanoyl CoA hydro lyase
   S 3 Hydroxydodecanoyl CoA <=> H2O + 2E Dodecenoyl CoA  (cytosol_0)
   Note: PROTEIN_ASSOCIATION:((C1R06.fsa_assembly.RAST.CDS.104 or C1R06.fsa_assembly.RAST.CDS.307 or C1R06.fsa_assembly.RAST.CDS.516 or C1R06.fsa_assembly.RAST.CDS.244 or C1R06.fsa_assembly.RAST.CDS.106 or C1R06.fsa_assembly.RAST.CDS.339 or C1R06.fsa_assembly.RAST.CDS.309 or C1R06.fsa_assembly.RAST.CDS.3057 or C1R06.fsa_assembly.RAST.CDS.2971 or C1R06.fsa_assembly.RAST.CDS.246) or (C1R06.fsa_assembly.RAST.CDS.814 or C1R06.fsa_assembly.RAST.CDS.2973))

1057. Lysophospholipase L1 2 acylglycerophosphoethanolamine n C18 1 periplasm
   H2O + L 2 Lysophosphatidylethanolamine <=> H plus + octadecenoate + Glycerophosphoethanolamine  (cytosol_0)
   Note: PROTEIN_ASSOCIATION:C1R06.fsa_assembly.RAST.CDS.1981

1058. NAD dependent threonine 4 phosphate dehydrogenase
   NAD + 4 Phosphonooxy threonine <=> H plus + NADH + 2 Amino 3 oxo 4 phosphonooxybutyrate  (cytosol_0)
   Note: PROTEIN_ASSOCIATION:C1R06.fsa_assembly.RAST.CDS.1250

1059. 2S 3S 3 hydroxy 2 methylbutanoyl CoA NAD plus oxidoreductase
   NAD + 2 methyl 3 hydroxy butyryl CoA <=> H plus + NADH + 2 Methylacetoacetyl CoA  (cytosol_0)
   Note: PROTEIN_ASSOCIATION:(C1R06.fsa_assembly.RAST.CDS.3057 or C1R06.fsa_assembly.RAST.CDS.104 or C1R06.fsa_assembly.RAST.CDS.244)

1060. sn Glycerol 3 phosphate NADP plus 2 oxidoreductase
   NADP + Glycerol 3 phosphate <=> H plus + NADPH + Glycerone phosphate  (cytosol_0)
   Note: PROTEIN_ASSOCIATION:C1R06.fsa_assembly.RAST.CDS.630

1061. Lysophospholipase L2 2 acylglycerophosphoethanolamine n C16 0
   H2O + 2 Acyl sn glycero 3 phosphoethanolamine n C16 0 <=> H plus + Glycerophosphoethanolamine + Palmitate  (cytosol_0)
   Note: PROTEIN_ASSOCIATION:C1R06.fsa_assembly.RAST.CDS.1981

1062. 3 Hydroxyoctodecanoyl ACP NADP plus oxidoreductase
   H plus + NADPH + 3 Oxooctodecanoyl ACP <=> NADP + 3 Hydroxyoctodecanoyl ACP  (cytosol_0)
   Note: PROTEIN_ASSOCIATION:C1R06.fsa_assembly.RAST.CDS.2993

1063. trans Octodec 2 enoyl ACP hydro lyase
   3 Hydroxyoctodecanoyl ACP <=> H2O + trans Octodec 2 enoyl ACP  (cytosol_0)
   Note: PROTEIN_ASSOCIATION:C1R06.fsa_assembly.RAST.CDS.1119

1064. L Histidinol NAD plus oxidoreductase
   NAD + L Histidinol <=> H plus + NADH + L Histidinal  (cytosol_0)
   Note: PROTEIN_ASSOCIATION:C1R06.fsa_assembly.RAST.CDS.2407

1065. Lysophospholipase L1 2 acylglycerophosphoglycerol n C16 1 periplasm
   H2O + 1 Acyl sn glycero 3 phosphoglycerol hexadec 9 enoyl <=> H plus + hexadecenoate + Glycerophosphoglycerol  (cytosol_0)
   Note: PROTEIN_ASSOCIATION:C1R06.fsa_assembly.RAST.CDS.1981

1066. Lysophospholipase L2 2 acylglycerophosphoglycerol n C12 0
   H2O + 2 Acyl sn glycero 3 phosphoglycerol dodecanoyl <=> H plus + ddca + Glycerophosphoglycerol  (cytosol_0)
   Note: PROTEIN_ASSOCIATION:C1R06.fsa_assembly.RAST.CDS.1981

1067. Lysophospholipase L1 2 acylglycerophosphotidate n C16 0 periplasm
   H2O + 1 hexadecanoyl sn glycerol 3 phosphate <=> 2 H plus + Glycerol 3 phosphate + Palmitate  (cytosol_0)
   Note: PROTEIN_ASSOCIATION:C1R06.fsa_assembly.RAST.CDS.1981

1068. formamidopyrimidine nucleoside triphosphate amidohydrolase
   H2O + Formamidopyrimidine nucleoside triphosphate <=> H plus + Formate + 2 5 Diaminopyrimidine nucleoside triphosphate  (cytosol_0)
   Note: PROTEIN_ASSOCIATION:(C1R06.fsa_assembly.RAST.CDS.741 or C1R06.fsa_assembly.RAST.CDS.299)

1069. Formate NAD plus oxidoreductase
   NAD + Formate => CO2 + NADH  (cytosol_0)
   Note: PROTEIN_ASSOCIATION:(C1R06.fsa_assembly.RAST.CDS.3365 or C1R06.fsa_assembly.RAST.CDS.3364 or C1R06.fsa_assembly.RAST.CDS.3366)

1070. Formaldehyde NAD plus oxidoreductase
   H2O + NAD + Formaldehyde <=> 2 H plus + NADH + Formate  (cytosol_0)
   Note: PROTEIN_ASSOCIATION:C1R06.fsa_assembly.RAST.CDS.3372

1071. S Formylglutathione hydrolase
   H2O + S Formylglutathione <=> H plus + GSH + Formate  (cytosol_0)
   Note: PROTEIN_ASSOCIATION:C1R06.fsa_assembly.RAST.CDS.4045

1072. S hydroxymethylglutathione synthase
   GSH + Formaldehyde <=> S Hydroxymethylglutathione  (cytosol_0)
   Note: PROTEIN_ASSOCIATION:Unknown

1073. S hydroxymethylglutathione NADP plus oxidoreductase
   NADP + S Hydroxymethylglutathione <=> H plus + NADPH + S Formylglutathione  (cytosol_0)
   Note: PROTEIN_ASSOCIATION:C1R06.fsa_assembly.RAST.CDS.4046

1074. R05614
   S Adenosyl L methionine + 2 Octaprenyl 3 methyl 5 hydroxy 6 methoxy 1 4 benzoquinone <=> H plus + Ubiquinone 8 + S Adenosyl homocysteine  (cytosol_0)
   Note: PROTEIN_ASSOCIATION:(C1R06.fsa_assembly.RAST.CDS.1350 or C1R06.fsa_assembly.RAST.CDS.1350)

1075. S Adenosyl L homocysteine homocysteinylribohydrolase
   H2O + S Adenosyl homocysteine <=> S Ribosylhomocysteine + Adenine  (cytosol_0)
   Note: PROTEIN_ASSOCIATION:C1R06.fsa_assembly.RAST.CDS.3014

1076. Methylthioadenosine methylthioribohydrolase
   H2O + 5 Methylthioadenosine <=> Adenine + 5 Methylthio D ribose  (cytosol_0)
   Note: PROTEIN_ASSOCIATION:(C1R06.fsa_assembly.RAST.CDS.3014 and C1R06.fsa_assembly.RAST.CDS.3014)

1077. AMP diphosphate phospho D ribosyltransferase
   PRPP + Adenine => PPi + H plus + AMP  (cytosol_0)
   Note: PROTEIN_ASSOCIATION:C1R06.fsa_assembly.RAST.CDS.669

1078. Glycerate NAD plus oxidoreductase
   NAD + Glycerate <=> H plus + NADH + Tartronate semialdehyde  (cytosol_0)
   Note: PROTEIN_ASSOCIATION:(C1R06.fsa_assembly.RAST.CDS.3007 or C1R06.fsa_assembly.RAST.CDS.3017)

1079. Lysophospholipase L2 2 acylglycerophosphotidate n C18 0
   H2O + 2 octadecanoyl sn glycerol 3 phosphate <=> 2 H plus + Glycerol 3 phosphate + ocdca  (cytosol_0)
   Note: PROTEIN_ASSOCIATION:C1R06.fsa_assembly.RAST.CDS.1981

1080. S dihydroorotate amidohydrolase
   H2O + S Dihydroorotate <=> H plus + N Carbamoyl L aspartate  (cytosol_0)
   Note: PROTEIN_ASSOCIATION:(C1R06.fsa_assembly.RAST.CDS.2375 or C1R06.fsa_assembly.RAST.CDS.1946 or C1R06.fsa_assembly.RAST.CDS.300 or C1R06.fsa_assembly.RAST.CDS.301)

1081. L Homoserine NAD plus oxidoreductase
   NAD + L Homoserine <=> H plus + NADH + L Aspartate4 semialdehyde  (cytosol_0)
   Note: PROTEIN_ASSOCIATION:C1R06.fsa_assembly.RAST.CDS.34

1082. L Aspartate 4 semialdehyde NADP plus oxidoreductase phosphorylating
   H plus + NADPH + 4 Phospho L aspartate => Phosphate + NADP + L Aspartate4 semialdehyde  (cytosol_0)
   Note: PROTEIN_ASSOCIATION:C1R06.fsa_assembly.RAST.CDS.721

1083. L homoserine NADP plus oxidoreductase
   NADP + L Homoserine <=> H plus + NADPH + L Aspartate4 semialdehyde  (cytosol_0)
   Note: PROTEIN_ASSOCIATION:C1R06.fsa_assembly.RAST.CDS.34

1084. Lysophospholipase L2 2 acylglycerophosphoethanolamine n C18 1
   H2O + 2 Acyl sn glycero 3 phosphoethanolamine octadec 11 enoyl <=> H plus + octadecenoate + Glycerophosphoethanolamine  (cytosol_0)
   Note: PROTEIN_ASSOCIATION:C1R06.fsa_assembly.RAST.CDS.1981

1085. S Adenosyl L methionine uroporphyrin III C methyltransferase
   NAD + Precorrin 2 <=> 2 H plus + NADH + Sirohydrochlorin  (cytosol_0)
   Note: PROTEIN_ASSOCIATION:C1R06.fsa_assembly.RAST.CDS.1629

1086. Lysophospholipase L2 2 acylglycerophosphoethanolamine n C14 0
   H2O + 2 Acyl sn glycero 3 phosphoethanolamine tetradecanoyl <=> H plus + Glycerophosphoethanolamine + Myristic acid  (cytosol_0)
   Note: PROTEIN_ASSOCIATION:C1R06.fsa_assembly.RAST.CDS.1981

1087. Mevalonate NADP plus oxidoreductase CoA acylating
   2 H plus + 2 NADPH + HMG CoA => CoA + 2 NADP + Mevalonic acid  (cytosol_0)
   Note: PROTEIN_ASSOCIATION:C1R06.fsa_assembly.RAST.CDS.3821

1088. ATP R mevalonate 5 phosphotransferase
   ATP + Mevalonic acid => H plus + ADP + 5 phosphomevalonate  (cytosol_0)
   Note: PROTEIN_ASSOCIATION:C1R06.fsa_assembly.RAST.CDS.3818

1089. 2 3 Dihydroxy 3 methylpentanoate NADP plus oxidoreductase isomerizing
   NADP + 2 3 Dihydroxy 3 methylvalerate <=> H plus + NADPH + R 3 Hydroxy 3 methyl 2 oxopentanoate  (cytosol_0)
   Note: PROTEIN_ASSOCIATION:C1R06.fsa_assembly.RAST.CDS.2309

1090. isohexadecanoyl phosphatidylserine decarboxylase
   2 H plus + Diisohexadecanoylphosphatidylserine => CO2 + Diisohexadecanoylphosphatidylethanolamine  (cytosol_0)
   Note: PROTEIN_ASSOCIATION:C1R06.fsa_assembly.RAST.CDS.3644

1091. Lysophospholipase L2 2 acylglycerophosphoethanolamine n C18 0
   H2O + 2 Acyl sn glycero 3 phosphoethanolamine n C18 0 <=> H plus + Glycerophosphoethanolamine + ocdca  (cytosol_0)
   Note: PROTEIN_ASSOCIATION:C1R06.fsa_assembly.RAST.CDS.1981

1092. Decanoyl acyl carrier protein malonyl CoA C acyltransferasedecarboxylating oxoacyl and enoyl reducing
   2 H plus + NADH + 2E Decenoyl acp => NAD + Decanoyl ACP  (cytosol_0)
   Note: PROTEIN_ASSOCIATION:C1R06.fsa_assembly.RAST.CDS.808

1093. Decanoyl acyl carrier protein malonyl acyl carrier protein C acyltransferase decarboxylating
   Malonyl acyl carrierprotein + Decanoyl ACP => CO2 + ACP + 3 oxododecanoyl acp  (cytosol_0)
   Note: PROTEIN_ASSOCIATION:(C1R06.fsa_assembly.RAST.CDS.179 or C1R06.fsa_assembly.RAST.CDS.3873 or C1R06.fsa_assembly.RAST.CDS.3886 or (C1R06.fsa_assembly.RAST.CDS.2995 or C1R06.fsa_assembly.RAST.CDS.1139))

1094. 3R 3 Hydroxydodecanoyl acyl carrier protein NADP plus oxidoreductase
   NADP + D 3 Hydroxydodecanoyl acp <=> NADPH + 3 oxododecanoyl acp  (cytosol_0)
   Note: PROTEIN_ASSOCIATION:C1R06.fsa_assembly.RAST.CDS.2993

1095. RXN 5741c
   ATP + ACP + octanoate => PPi + H plus + AMP + Octanoyl ACP  (cytosol_0)
   Note: PROTEIN_ASSOCIATION:(C1R06.fsa_assembly.RAST.CDS.496 or C1R06.fsa_assembly.RAST.CDS.496)

1096. 5 demethylubiquinone 8 methyltransferase
   S Adenosyl L methionine + 2 Octaprenyl 3 methyl 5 hydroxy 6 methoxy 1 4 benzoquinol <=> H plus + Ubiquinol 8 + S Adenosyl homocysteine  (cytosol_0)
   Note: PROTEIN_ASSOCIATION:C1R06.fsa_assembly.RAST.CDS.1350

1097. S adenosyl L methionine uroporphyrinogen III C methyltransferase
   S Adenosyl L methionine + UroporphyrinogenIII <=> H plus + S Adenosyl homocysteine + Precorrin 1  (cytosol_0)
   Note: PROTEIN_ASSOCIATION:C1R06.fsa_assembly.RAST.CDS.1629

1098. 2 OCTAPRENYL METHOXY BENZOQ METH RXNc
   S Adenosyl L methionine + 2 Octaprenyl 6 methoxy 1 4 benzoquinol <=> H plus + S Adenosyl homocysteine + 2 Octaprenyl3 methyl 6 methoxy 1 4 benzoquinol  (cytosol_0)
   Note: PROTEIN_ASSOCIATION:C1R06.fsa_assembly.RAST.CDS.1990

1099. S adenosyl L methionine precorrin 1 C methyltransferase
   S Adenosyl L methionine + Precorrin 1 <=> S Adenosyl homocysteine + Precorrin 2  (cytosol_0)
   Note: PROTEIN_ASSOCIATION:C1R06.fsa_assembly.RAST.CDS.1629

1100. S adenosyl L methionine 3 all trans octaprenylbenzene 1 2 diol 2 O methyltransferase
   S Adenosyl L methionine + 2 Octaprenyl 6 hydroxyphenol <=> H plus + S Adenosyl homocysteine + 2 Octaprenyl 6 methoxyphenol  (cytosol_0)
   Note: PROTEIN_ASSOCIATION:(C1R06.fsa_assembly.RAST.CDS.1350 or C1R06.fsa_assembly.RAST.CDS.1350)

1101. rxn41452
   S Adenosyl L methionine + Malonyl acyl carrierprotein <=> S Adenosyl homocysteine + Malonyl acp methyl ester  (cytosol_0)
   Note: PROTEIN_ASSOCIATION:C1R06.fsa_assembly.RAST.CDS.1300

1102. S Adenosyl L homocysteine hydrolase
   H2O + S Adenosyl homocysteine => Homocysteine + Adenosine  (cytosol_0)
   Note: PROTEIN_ASSOCIATION:Unknown

1103. 5 Methyltetrahydropteroyltri L glutamate L homocysteine S methyltransferase
   Homocysteine + 5 Methyltetrahydropteroyltri L glutamate <=> Tetrahydropteroyltri L glutamate + L Methionine  (cytosol_0)
   Note: PROTEIN_ASSOCIATION:(C1R06.fsa_assembly.RAST.CDS.2917 or C1R06.fsa_assembly.RAST.CDS.1877)

1104. ATP L methionine S adenosyltransferase
   ATP + H2O + L Methionine => PPi + H plus + Phosphate + S Adenosyl L methionine  (cytosol_0)
   Note: PROTEIN_ASSOCIATION:C1R06.fsa_assembly.RAST.CDS.1955

1105. Methyltransferase
   S Adenosyl L methionine + Tetrahydropteroyltri L glutamate => H plus + S Adenosyl homocysteine + 5 Methyltetrahydropteroyltri L glutamate  (cytosol_0)
   Note: PROTEIN_ASSOCIATION:(C1R06.fsa_assembly.RAST.CDS.1877 or C1R06.fsa_assembly.RAST.CDS.2917)

1106. Lysophospholipase L1 2 acylglycerophosphotidate n C18 0 periplasm
   H2O + 1 octadecanoyl sn glycerol 3 phosphate <=> H plus + Glycerol 3 phosphate + ocdca  (cytosol_0)
   Note: PROTEIN_ASSOCIATION:C1R06.fsa_assembly.RAST.CDS.1981

1107. N 5 Phospho D ribosylformimino 5 amino 1 5 phospho D ribosyl 4 imidazolecarboxamide ketol isomerase
   H plus + phosphoribosylformiminoaicar phosphate <=> phosphoribulosylformimino AICAR phosphate  (cytosol_0)
   Note: PROTEIN_ASSOCIATION:C1R06.fsa_assembly.RAST.CDS.3744

1108. R04558
   L Glutamine + phosphoribulosylformimino AICAR phosphate => 2 H plus + L Glutamate + AICAR + D erythro imidazol glycerol phosphate  (cytosol_0)
   Note: PROTEIN_ASSOCIATION:(C1R06.fsa_assembly.RAST.CDS.919 or C1R06.fsa_assembly.RAST.CDS.920)

1109. ATP L glutamate 5 phosphotransferase
   ATP + L Glutamate => ADP + L Glutamyl 5 phosphate  (cytosol_0)
   Note: PROTEIN_ASSOCIATION:C1R06.fsa_assembly.RAST.CDS.173

1110. L glutamate 5 semialdehyde NADP plus 5 oxidoreductase phosphorylating
   H plus + NADPH + L Glutamyl 5 phosphate => Phosphate + NADP + L Glutamate5 semialdehyde  (cytosol_0)
   Note: PROTEIN_ASSOCIATION:C1R06.fsa_assembly.RAST.CDS.3965

1111. R03314
   L Glutamate5 semialdehyde => H plus + H2O + 1 Pyrroline 5 carboxylate  (cytosol_0)
   Note: PROTEIN_ASSOCIATION:Unknown

1112. D cysteine sulfide lyase deaminating pyruvate forming
   H2O + D Cysteine <=> H plus + Pyruvate + NH3 + H2S  (cytosol_0)
   Note: PROTEIN_ASSOCIATION:C1R06.fsa_assembly.RAST.CDS.3666

1113. 2S 3R 3 hydroxybutane 1 2 3 tricarboxylate pyruvate lyase succinate forming
   Methylisocitrate <=> Pyruvate + Succinate  (cytosol_0)
   Note: PROTEIN_ASSOCIATION:C1R06.fsa_assembly.RAST.CDS.2705

1114. D Alanine 2 oxoglutarate aminotransferase
   2 Oxoglutarate + D Alanine <=> Pyruvate + D Glutamate  (cytosol_0)
   Note: PROTEIN_ASSOCIATION:(C1R06.fsa_assembly.RAST.CDS.420 or C1R06.fsa_assembly.RAST.CDS.3974)

1115. L Serine pyruvate aminotransferase
   L Serine + Pyruvate <=> L Alanine + Hydroxypyruvate  (cytosol_0)
   Note: PROTEIN_ASSOCIATION:C1R06.fsa_assembly.RAST.CDS.3015

1116. RXN0 6977c
   H2O + L alanylglycine <=> Glycine + L Alanine  (cytosol_0)
   Note: PROTEIN_ASSOCIATION:(C1R06.fsa_assembly.RAST.CDS.1130 or C1R06.fsa_assembly.RAST.CDS.3662 or (C1R06.fsa_assembly.RAST.CDS.3770 or C1R06.fsa_assembly.RAST.CDS.3952) or C1R06.fsa_assembly.RAST.CDS.2761)

1117. gamma L glutamyl L cysteine glycine ligase ADP forming
   ATP + Glycine + gamma Glutamylcysteine => H plus + ADP + Phosphate + GSH  (cytosol_0)
   Note: PROTEIN_ASSOCIATION:C1R06.fsa_assembly.RAST.CDS.1952

1118. glutathione gamma glutamylaminopeptidase
   GSH + H2O <=> L Glutamate + Cys Gly  (cytosol_0)
   Note: PROTEIN_ASSOCIATION:(C1R06.fsa_assembly.RAST.CDS.3474 or C1R06.fsa_assembly.RAST.CDS.2101)

1119. 10 Formyltetrahydrofolate L glutamate ligase ADP forming
   ATP + L Glutamate + 10 Formyltetrahydrofolate => H plus + ADP + Phosphate + 10 Formyl THF L glutamate  (cytosol_0)
   Note: PROTEIN_ASSOCIATION:(C1R06.fsa_assembly.RAST.CDS.714 and C1R06.fsa_assembly.RAST.CDS.714)

1120. L glutamate NAD plus oxidoreductase deaminating
   H2O + L Glutamate + NAD <=> H plus + NADH + NH3 + 2 Oxoglutarate  (cytosol_0)
   Note: PROTEIN_ASSOCIATION:(C1R06.fsa_assembly.RAST.CDS.1828 or C1R06.fsa_assembly.RAST.CDS.1619)

1121. N2 Acetyl L ornithine 2 oxoglutarate aminotransferase
   2 Oxoglutarate + N Acetylornithine <=> L Glutamate + 2 Acetamido 5 oxopentanoate  (cytosol_0)
   Note: PROTEIN_ASSOCIATION:(C1R06.fsa_assembly.RAST.CDS.2043 or C1R06.fsa_assembly.RAST.CDS.3829)

1122. acetyl CoA L glutamate N acetyltransferase
   Acetyl CoA + L Glutamate => H plus + CoA + N Acetyl L glutamate  (cytosol_0)
   Note: PROTEIN_ASSOCIATION:((C1R06.fsa_assembly.RAST.CDS.1418 or C1R06.fsa_assembly.RAST.CDS.1002) or (C1R06.fsa_assembly.RAST.CDS.3742 or C1R06.fsa_assembly.RAST.CDS.1816))

1123. thiosulfate cyanide sulfurtranserase
   H2S2O3 + HCN <=> H plus + Sulfite + Thiocyanate  (cytosol_0)
   Note: PROTEIN_ASSOCIATION:(C1R06.fsa_assembly.RAST.CDS.1246 or (C1R06.fsa_assembly.RAST.CDS.1667 or C1R06.fsa_assembly.RAST.CDS.3643 or C1R06.fsa_assembly.RAST.CDS.848))

1124. L Valine NAD plus oxidoreductasedeaminating
   H2O + NAD + L Valine <=> H plus + NADH + NH3 + 3 Methyl 2 oxobutanoate  (cytosol_0)
   Note: PROTEIN_ASSOCIATION:C1R06.fsa_assembly.RAST.CDS.2452

1125. Biotinyl 5 AMP apo carboxylase ligase AMP forming
   Biotinyl 5 AMP + Apo carboxylase <=> H plus + AMP + Holo carboxylase  (cytosol_0)
   Note: PROTEIN_ASSOCIATION:C1R06.fsa_assembly.RAST.CDS.3548

1126. Lysophospholipase L1 2 acylglycerophosphoglycerol n C18 0 periplasm
   H2O + 1 Acyl sn glycero 3 phosphoglycerol octadecanoyl <=> H plus + Glycerophosphoglycerol + ocdca  (cytosol_0)
   Note: PROTEIN_ASSOCIATION:C1R06.fsa_assembly.RAST.CDS.1981

1127. apolipoprotein N acyltransferase phosphatidylethanolamine periplasm
   applipoprotein + phosphatidylethanolamine dihexadecanoyl <=> H plus + 2 Acyl sn glycero 3 phosphoethanolamine n C16 0 + Lipoprotein  (cytosol_0)
   Note: PROTEIN_ASSOCIATION:C1R06.fsa_assembly.RAST.CDS.3987

1128. Lysophospholipase L2 2 acylglycerophosphotidate n C16 1
   H2O + 2 hexadec 9 enoyl sn glycerol 3 phosphate <=> 2 H plus + hexadecenoate + Glycerol 3 phosphate  (cytosol_0)
   Note: PROTEIN_ASSOCIATION:C1R06.fsa_assembly.RAST.CDS.1981

1129. prephenate hydro lyase decarboxylating phenylpyruvate forming
   H plus + Prephenate => H2O + CO2 + Phenylpyruvate  (cytosol_0)
   Note: PROTEIN_ASSOCIATION:((C1R06.fsa_assembly.RAST.CDS.1353 or C1R06.fsa_assembly.RAST.CDS.1590) or C1R06.fsa_assembly.RAST.CDS.1353)

1130. L Phenylalanine 2 oxoglutarate aminotransferase
   2 Oxoglutarate + L Phenylalanine <=> L Glutamate + Phenylpyruvate  (cytosol_0)
   Note: PROTEIN_ASSOCIATION:((C1R06.fsa_assembly.RAST.CDS.744 and C1R06.fsa_assembly.RAST.CDS.1354) or (C1R06.fsa_assembly.RAST.CDS.441 or C1R06.fsa_assembly.RAST.CDS.225 or C1R06.fsa_assembly.RAST.CDS.472 or C1R06.fsa_assembly.RAST.CDS.3685 or C1R06.fsa_assembly.RAST.CDS.3084 or C1R06.fsa_assembly.RAST.CDS.3126 or C1R06.fsa_assembly.RAST.CDS.2387 or C1R06.fsa_assembly.RAST.CDS.3053))

1131. N2 Acetyl L ornithine L glutamate N acetyltransferase
   L Glutamate + N Acetylornithine <=> Ornithine + N Acetyl L glutamate  (cytosol_0)
   Note: PROTEIN_ASSOCIATION:C1R06.fsa_assembly.RAST.CDS.1418

1132. L ornithine ammonia lyase cyclizing L proline forming
   Ornithine => NH3 + L Proline  (cytosol_0)
   Note: PROTEIN_ASSOCIATION:C1R06.fsa_assembly.RAST.CDS.1847

1133. Proline dehydrogenase
   FAD + L Proline <=> FADH2 + 1 Pyrroline 5 carboxylate  (cytosol_0)
   Note: PROTEIN_ASSOCIATION:C1R06.fsa_assembly.RAST.CDS.1826

1134. L Proline NADP plus 5 oxidoreductase
   NADP + L Proline <=> 2 H plus + NADPH + 1 Pyrroline 5 carboxylate  (cytosol_0)
   Note: PROTEIN_ASSOCIATION:(C1R06.fsa_assembly.RAST.CDS.1939 or C1R06.fsa_assembly.RAST.CDS.824)

1135. apolipoprotein N acyltransferase phosphatidylglycerol periplasm
   applipoprotein + Phosphatidylglycerol dihexadecanoyl <=> H plus + Lipoprotein + 2 Acyl sn glycero 3 phosphoglycerol hexadecanoyl  (cytosol_0)
   Note: PROTEIN_ASSOCIATION:C1R06.fsa_assembly.RAST.CDS.3987

1136. Glycerate NADP plus oxidoreductase
   NADP + Glycerate <=> H plus + NADPH + Tartronate semialdehyde  (cytosol_0)
   Note: PROTEIN_ASSOCIATION:(C1R06.fsa_assembly.RAST.CDS.3017 or C1R06.fsa_assembly.RAST.CDS.3007)

1137. Phosphatidylserine decarboxylase n C12 0
   2 H plus + phosphatidylserine didodecanoyl => CO2 + phosphatidylethanolamine didodecanoyl  (cytosol_0)
   Note: PROTEIN_ASSOCIATION:C1R06.fsa_assembly.RAST.CDS.3644

1138. 5 10 Methenyltetrahydrofolate 5 hydrolase decyclizing
   H2O + 5 10 Methenyltetrahydrofolate <=> H plus + 10 Formyltetrahydrofolate  (cytosol_0)
   Note: PROTEIN_ASSOCIATION:(C1R06.fsa_assembly.RAST.CDS.1787 or C1R06.fsa_assembly.RAST.CDS.1339 or C1R06.fsa_assembly.RAST.CDS.2928 or C1R06.fsa_assembly.RAST.CDS.3682)

1139. 3 Hydroxybutanoyl CoA NADP plus oxidoreductase
   NADP + R 3 Hydroxybutanoyl CoA <=> H plus + NADPH + Acetoacetyl CoA  (cytosol_0)
   Note: PROTEIN_ASSOCIATION:(C1R06.fsa_assembly.RAST.CDS.1924 or C1R06.fsa_assembly.RAST.CDS.1681)

1140. Butyryl acyl carrier protein malonyl CoA C acyltransferasedecarboxylating oxoacyl and enoyl reducing
   2 H plus + NADH + But 2 enoyl acyl carrier protein => NAD + Butyryl ACP  (cytosol_0)
   Note: PROTEIN_ASSOCIATION:C1R06.fsa_assembly.RAST.CDS.808

1141. butyryl acyl carrier protein malonyl acyl carrier protein C acyltransferase decarboxylating
   Butyryl ACP + Malonyl acyl carrierprotein => CO2 + ACP + 3 Oxohexanoyl acp  (cytosol_0)
   Note: PROTEIN_ASSOCIATION:(C1R06.fsa_assembly.RAST.CDS.179 or C1R06.fsa_assembly.RAST.CDS.3873 or C1R06.fsa_assembly.RAST.CDS.3886 or C1R06.fsa_assembly.RAST.CDS.3870 or (C1R06.fsa_assembly.RAST.CDS.1139 or C1R06.fsa_assembly.RAST.CDS.2995))

1142. 3R 3 Hydroxyhexanoyl acyl carrier protein NADP plus oxidoreductase
   NADP + D 3 Hydroxyhexanoyl acp <=> NADPH + 3 Oxohexanoyl acp  (cytosol_0)
   Note: PROTEIN_ASSOCIATION:(C1R06.fsa_assembly.RAST.CDS.2993 or C1R06.fsa_assembly.RAST.CDS.3871)

1143. Acyl carrier protein 4 pantetheine phosphohydrolase
   H2O + ACP => 2 H plus + Phosphopantetheine + apo ACP  (cytosol_0)
   Note: PROTEIN_ASSOCIATION:C1R06.fsa_assembly.RAST.CDS.102

1144. Lysophospholipase L1 2 acylglycerophosphoethanolamine n C14 0 periplasm
   H2O + 1 Acyl sn glycero 3 phosphoethanolamine tetradecanoyl <=> H plus + Glycerophosphoethanolamine + Myristic acid  (cytosol_0)
   Note: PROTEIN_ASSOCIATION:C1R06.fsa_assembly.RAST.CDS.1981

1145. anteisopentadecanoyl phosphatidylserine decarboxylase
   2 H plus + Dianteisopentadecanoylphosphatidylserine => CO2 + Dianteisopentadecanoylphosphatidylethanolamine  (cytosol_0)
   Note: PROTEIN_ASSOCIATION:C1R06.fsa_assembly.RAST.CDS.3644

1146. Decanoyl CoA acceptor 2 3 oxidoreductase
   H plus + FAD + Decanoyl CoA <=> FADH2 + 2E Decenoyl CoA  (cytosol_0)
   Note: PROTEIN_ASSOCIATION:(C1R06.fsa_assembly.RAST.CDS.2637 or (C1R06.fsa_assembly.RAST.CDS.335 or C1R06.fsa_assembly.RAST.CDS.864) or C1R06.fsa_assembly.RAST.CDS.247)

1147. S Hydroxydecanoyl CoA hydro lyase
   S Hydroxydecanoyl CoA <=> H2O + 2E Decenoyl CoA  (cytosol_0)
   Note: PROTEIN_ASSOCIATION:((C1R06.fsa_assembly.RAST.CDS.2971 or C1R06.fsa_assembly.RAST.CDS.246 or C1R06.fsa_assembly.RAST.CDS.309 or C1R06.fsa_assembly.RAST.CDS.3057 or C1R06.fsa_assembly.RAST.CDS.244 or C1R06.fsa_assembly.RAST.CDS.106 or C1R06.fsa_assembly.RAST.CDS.339 or C1R06.fsa_assembly.RAST.CDS.516 or C1R06.fsa_assembly.RAST.CDS.104 or C1R06.fsa_assembly.RAST.CDS.307) or (C1R06.fsa_assembly.RAST.CDS.814 or C1R06.fsa_assembly.RAST.CDS.2973))

1148. ATP dGMP phosphotransferase
   H plus + ATP + dGMP <=> ADP + dGDP  (cytosol_0)
   Note: PROTEIN_ASSOCIATION:C1R06.fsa_assembly.RAST.CDS.3408

1149. ATP dGDP phosphotransferase
   ATP + dGDP <=> ADP + dGTP  (cytosol_0)
   Note: PROTEIN_ASSOCIATION:C1R06.fsa_assembly.RAST.CDS.3613

1150. 2 Deoxyguanosine 5 triphosphate diphosphohydrolase
   H2O + dGTP => PPi + 2 H plus + dGMP  (cytosol_0)
   Note: PROTEIN_ASSOCIATION:C1R06.fsa_assembly.RAST.CDS.3930

1151. dTDP 6 deoxy L mannose NADP plus 4 oxidoreductase
   NADP + GDP L rhamnose <=> H plus + NADPH + GDP 4 oxo L rhamnose  (cytosol_0)
   Note: PROTEIN_ASSOCIATION:C1R06.fsa_assembly.RAST.CDS.185

1152. Phosphatidylserine decarboxylase n C16 1
   2 H plus + phosphatidylserine dihexadec 9 enoyl => CO2 + phosphatidylethanolamine dihexadec 9enoyl  (cytosol_0)
   Note: PROTEIN_ASSOCIATION:C1R06.fsa_assembly.RAST.CDS.3644

1153. Lysophospholipase L2 2 acylglycerophosphoglycerol n C18 0
   H2O + 2 Acyl sn glycero 3 phosphoglycerol octadecanoyl <=> H plus + Glycerophosphoglycerol + ocdca  (cytosol_0)
   Note: PROTEIN_ASSOCIATION:C1R06.fsa_assembly.RAST.CDS.1981

1154. aldehyde dehydrogenase glyoxylate NAD
   H2O + NAD + Glyoxalate <=> 2 H plus + NADH + Oxalate  (cytosol_0)
   Note: PROTEIN_ASSOCIATION:(C1R06.fsa_assembly.RAST.CDS.3133 or C1R06.fsa_assembly.RAST.CDS.3074 or C1R06.fsa_assembly.RAST.CDS.229 or C1R06.fsa_assembly.RAST.CDS.1702 or C1R06.fsa_assembly.RAST.CDS.1504 or C1R06.fsa_assembly.RAST.CDS.2357 or C1R06.fsa_assembly.RAST.CDS.2922 or C1R06.fsa_assembly.RAST.CDS.1530 or C1R06.fsa_assembly.RAST.CDS.2120)

1155. Lysophospholipase L1 2 acylglycerophosphoglycerol n C14 1 periplasm
   H2O + 1 Acyl sn glycero 3 phosphoglycerol tetradec 7 enoyl <=> H plus + tetradecenoate + Glycerophosphoglycerol  (cytosol_0)
   Note: PROTEIN_ASSOCIATION:C1R06.fsa_assembly.RAST.CDS.1981

1156. 3R 3 Hydroxydecanoyl acyl carrier protein NADP plus oxidoreductase
   NADP + R 3 Hydroxydecanoyl acyl carrier protein <=> H plus + NADPH + 3 oxodecanoyl acp  (cytosol_0)
   Note: PROTEIN_ASSOCIATION:(C1R06.fsa_assembly.RAST.CDS.2993 or C1R06.fsa_assembly.RAST.CDS.3871)

1157. Glutaryl CoA acceptor 2 3 oxidoreductase decarboxylating
   H plus + FAD + Glutaryl CoA => FADH2 + CO2 + Crotonyl CoA  (cytosol_0)
   Note: PROTEIN_ASSOCIATION:(C1R06.fsa_assembly.RAST.CDS.2232 or (C1R06.fsa_assembly.RAST.CDS.864 or C1R06.fsa_assembly.RAST.CDS.335))

1158. Butanoyl CoA oxygen 2 oxidoreductase
   FADH2 + Crotonyl CoA => H plus + FAD + Butyryl CoA  (cytosol_0)
   Note: PROTEIN_ASSOCIATION:(C1R06.fsa_assembly.RAST.CDS.2637 or (C1R06.fsa_assembly.RAST.CDS.335 or C1R06.fsa_assembly.RAST.CDS.864) or C1R06.fsa_assembly.RAST.CDS.845)

1159. 3 Isopropylmalate NAD plus oxidoreductase
   NAD + 3 Isopropylmalate <=> H plus + NADH + 2 isopropyl 3 oxosuccinate  (cytosol_0)
   Note: PROTEIN_ASSOCIATION:C1R06.fsa_assembly.RAST.CDS.722

1160. Malonyl CoA acyl carrier protein S malonyltransferase
   H plus + ACP + Malonyl CoA <=> CoA + Malonyl acyl carrierprotein  (cytosol_0)
   Note: PROTEIN_ASSOCIATION:((C1R06.fsa_assembly.RAST.CDS.897 or C1R06.fsa_assembly.RAST.CDS.2992) or (C1R06.fsa_assembly.RAST.CDS.2994 or C1R06.fsa_assembly.RAST.CDS.3883 or C1R06.fsa_assembly.RAST.CDS.3884))

1161. Acyl acyl carrier protein malonyl acyl carrier protein C acyltransferase decarboxylating
   Malonyl acyl carrierprotein + Acetyl ACP => CO2 + ACP + Acetoacetyl ACP  (cytosol_0)
   Note: PROTEIN_ASSOCIATION:(C1R06.fsa_assembly.RAST.CDS.179 or C1R06.fsa_assembly.RAST.CDS.3873 or C1R06.fsa_assembly.RAST.CDS.3886 or C1R06.fsa_assembly.RAST.CDS.3870 or (C1R06.fsa_assembly.RAST.CDS.2995 or C1R06.fsa_assembly.RAST.CDS.1139))

1162. 3R 3 Hydroxybutanoyl acyl carrier protein NADP plus oxidoreductase
   NADP + R 3 Hydroxybutanoyl acyl carrier protein <=> NADPH + Acetoacetyl ACP  (cytosol_0)
   Note: PROTEIN_ASSOCIATION:(C1R06.fsa_assembly.RAST.CDS.2993 or C1R06.fsa_assembly.RAST.CDS.3871)

1163. CoA apo acyl carrier protein pantetheinephosphotransferase
   CoA + apo ACP <=> ACP + Adenosine 3 5 bisphosphate  (cytosol_0)
   Note: PROTEIN_ASSOCIATION:C1R06.fsa_assembly.RAST.CDS.3933

1164. Adenosine 3 5 bisphosphate 3 phosphohydrolase
   H2O + Adenosine 3 5 bisphosphate => Phosphate + AMP  (cytosol_0)
   Note: PROTEIN_ASSOCIATION:C1R06.fsa_assembly.RAST.CDS.535

1165. phosphoadenylyl sulfate reductase glutaredoxin
   glutaredoxin reduced + 3 phosphoadenylylsulfate <=> H plus + glutaredoxin oxidized + Sulfite + Adenosine 3 5 bisphosphate  (cytosol_0)
   Note: PROTEIN_ASSOCIATION:(C1R06.fsa_assembly.RAST.CDS.1372 or C1R06.fsa_assembly.RAST.CDS.2792)

1166. Lysophospholipase L2 2 acylglycerophosphotidate n C16 0
   H2O + 2 hexadecanoyl sn glycerol 3 phosphate <=> 2 H plus + Glycerol 3 phosphate + Palmitate  (cytosol_0)
   Note: PROTEIN_ASSOCIATION:C1R06.fsa_assembly.RAST.CDS.1981

1167. S Lactate ferricytochrome c 2 oxidoreductase
   L Lactate + 2 Cytochrome c3 plus <=> 2 H plus + Pyruvate + 2 Cytochrome c2 plus  (cytosol_0)
   Note: PROTEIN_ASSOCIATION:C1R06.fsa_assembly.RAST.CDS.3812

1168. L Valine pyruvate aminotransferase
   Pyruvate + L Valine <=> 3 Methyl 2 oxobutanoate + L Alanine  (cytosol_0)
   Note: PROTEIN_ASSOCIATION:C1R06.fsa_assembly.RAST.CDS.3209

1169. methionyl aminopeptidase
   H2O + ala L Thr L <=> L Alanine + L Threonine  (cytosol_0)
   Note: PROTEIN_ASSOCIATION:(C1R06.fsa_assembly.RAST.CDS.1130 or C1R06.fsa_assembly.RAST.CDS.3662 or (C1R06.fsa_assembly.RAST.CDS.3952 or C1R06.fsa_assembly.RAST.CDS.3770) or C1R06.fsa_assembly.RAST.CDS.2761)

1170. RXN0 6976c
   H2O + Ala Gln <=> L Alanine + L Glutamine  (cytosol_0)
   Note: PROTEIN_ASSOCIATION:(C1R06.fsa_assembly.RAST.CDS.1130 or C1R06.fsa_assembly.RAST.CDS.3662 or (C1R06.fsa_assembly.RAST.CDS.3952 or C1R06.fsa_assembly.RAST.CDS.3770) or C1R06.fsa_assembly.RAST.CDS.2761)

1171. UDP N acetylmuramate L alanine ligase ADP forming
   ATP + UDP MurNAc + L Alanine => H plus + ADP + Phosphate + UDP N acetylmuramoyl L alanine  (cytosol_0)
   Note: PROTEIN_ASSOCIATION:C1R06.fsa_assembly.RAST.CDS.1425